One subsystem of SRR9206183.asm1 (Gibbons-Lab/2021_microbiome_course_data), a genome-scale metabolic model of an organism or community that the file does not name: 4 reactions and 4 genes.
The model file names no subsystems; reactions are grouped by the subsystem or pathway that their identifiers have in BiGG, VMH, KEGG or MetaCyc, so a group may be only a fragment of its pathway.

1. Malic enzyme (NAD), EC 1.1.1.38, 1.1.1.39
   L-Malate + NAD+ => CO2 + NADH + Pyruvate  (cytosol)
   Genes: k141_153_8

2. Malic enzyme (NADP), EC 1.1.1.40
   L-Malate + NADP+ => CO2 + NADPH + Pyruvate  (cytosol)
   Genes: k141_153_8

3. Inorganic diphosphatase, EC 3.6.1.1
   H2O + Diphosphate => H+ + 2 Phosphate  (cytosol)
   Genes: k141_109_2 or k141_121_226

4. Phosphoenolpyruvate carboxykinase, EC 4.1.1.49
   ATP + Oxaloacetate => ADP + CO2 + Phosphoenolpyruvate  (cytosol)
   Genes: k141_114_31

Subsystem: Anaplerotic Reactions